salinosporamide A biosynthesis in an organism or community that the file does not name
Subsystem of filtered-Reactions.tbl (DriesClose/Validation-PaRMMoSaHN), a genome-scale metabolic model of an organism or community that the file does not name. It holds 11 reactions and 2 genes.

- Phosphate + Adenosine <=> Adenine + Ribose 1-phosphate in the cytosol. Adenosine:phosphate alpha-D-ribosyltransferase (EC 2.4.2.1), encoded by KDHFCO_08290. KEGG R01561; MetaNetX MNXR103343.
- Phosphate + Deoxyadenosine <=> Adenine + deoxyribose-1-phosphate in the cytosol. Deoxyadenosine:orthophosphate ribosyltransferase (EC 2.4.2.1), encoded by KDHFCO_08290. KEGG R02557; MetaNetX MNXR103344.
- Phosphate + Deoxyguanosine <=> Guanine + deoxyribose-1-phosphate in the cytosol. Deoxyguanosine:orthophosphate ribosyltransferase (EC 2.4.2.2, 2.4.2.4), encoded by KDHFCO_05560 or KDHFCO_08290. KEGG R01969; MetaNetX MNXR103346.
- Phosphate + Guanosine <=> Ribose 1-phosphate + Guanine in the cytosol. guanosine:phosphate alpha-D-ribosyltransferase (EC 2.4.2.1), encoded by KDHFCO_08290. KEGG R02147; MetaNetX MNXR103345.
- Phosphate + Inosine <=> Ribose 1-phosphate + HYXN in the cytosol. inosine:phosphate alpha-D-ribosyltransferase (EC 2.4.2.1), encoded by KDHFCO_08290. KEGG R01863; MetaNetX MNXR103347.
- Phosphate + Deoxyinosine <=> HYXN + deoxyribose-1-phosphate in the cytosol. Deoxyinosine:orthophosphate ribosyltransferase (EC 2.4.2.2, 2.4.2.4), encoded by KDHFCO_05560 or KDHFCO_08290. KEGG R02748; MetaNetX MNXR103348.
- Phosphate + Deoxyuridine <=> Uracil + deoxyribose-1-phosphate in the cytosol. deoxyuridine:orthophosphate 2-deoxy-D-ribosyltransferase (EC 2.4.2.2, 2.4.2.4), encoded by KDHFCO_05560 or KDHFCO_08290. KEGG R02484; MetaNetX MNXR97818.
- Phosphate + Nebularine <=> Ribose 1-phosphate + Purine in the cytosol. purine-nucleoside:phosphate ribosyltransferase (EC 2.4.2.1), encoded by KDHFCO_08290. KEGG R08368; MetaNetX MNXR103350.
- Phosphate + N-Ribosylnicotinamide => H+ + Ribose 1-phosphate + Nicotinamide in the cytosol. N-Ribosylnicotinamide:orthophosphate ribosyltransferase (EC 2.4.2.1), encoded by KDHFCO_08290. KEGG R02294; MetaNetX MNXR103048.
- Phosphate + Nicotinate D-ribonucleoside => H+ + Ribose 1-phosphate + Niacin in the cytosol. Nicotinate D-ribonucleoside:orthophosphate ribosyltransferase (EC 2.4.2.1), encoded by KDHFCO_08290. KEGG R02295; MetaNetX MNXR102011.
- Phosphate + Xanthosine => Ribose 1-phosphate + XAN in the cytosol. Xanthosine:orthophosphate ribosyltransferase (EC 2.4.2.1), encoded by KDHFCO_08290. KEGG R02297; MetaNetX MNXR103349.

Genes: KDHFCO_08290, KDHFCO_05560